One subsystem of Arabidopsis (sysbiolux/ISB705MetabolicNetworkModeling), a genome-scale metabolic model of Arabidopsis thaliana: 3 reactions and 5 genes.
The model file names no subsystems; reactions are grouped by the subsystem or pathway that their identifiers have in BiGG, VMH, KEGG or MetaCyc, so a group may be only a fragment of its pathway.

1. 1D-myo-Inositol 3-phosphate phosphohydrolase
   H2O + 1D-myo-Inositol 3-phosphate => Orthophosphate + myo-Inositol  (cytoplasm)
   Genes: VTC4 [AT3G02870]

2. dTDPglucose 4,6-hydro-lyase
   H2O + 4,6-Dideoxy-4-oxo-dTDP-D-glucose <=> dTDP-glucose  (cytoplasm)
   Genes: UXS5 [AT3G46440] or UXS1 [AT3G53520]

3. ATP:1D-1-guanidino-3-amino-1,3-dideoxy-scyllo-inositol
   2 H+ + ADP + N1-Amidinostreptamine 6-phosphate <=> ATP + 1D-1-Guanidino-3-amino-1,3-dideoxy-scyllo-inositol  (cytoplasm)
   Genes: SRPK4 [AT3G53030] and CPK17 [AT5G12180]

Genes: VTC4, UXS5, UXS1, SRPK4, CPK17

Subsystem: Streptomycin biosynthesis